D-Alanine metabolism in Paraglaciecola psychrophila 170
Subsystem of KBase model GCF_000347635.1, a genome-scale metabolic model of Paraglaciecola psychrophila 170. It holds 3 reactions and 4 genes.
The model file names no subsystems; reactions are grouped by the subsystem or pathway that their identifiers have in BiGG, VMH, KEGG or MetaCyc, so a group may be only a fragment of its pathway.

1. alanine racemase, EC 5.1.1.1
   L-Alanine <=> D-Alanine  (cytosol)
   Genes: C427_RS24195 and C427_RS10135 and C427_RS18245
   KEGG R00401

2. D-Alanine:2-oxoglutarate aminotransferase, EC 2.6.1.21
   2-Oxoglutarate + D-Alanine <=> Pyruvate + D-Glutamate  (cytosol)
   Genes: C427_RS10130
   KEGG R01148

3. D-AlanineD-Alanine ligase (ADP-forming), EC 6.3.2.4
   ATP + 2 D-Alanine => ADP + Phosphate + H+ + Ala-Ala  (cytosol)
   KEGG R01150